Tyrosine, Tryptophan, and Phenylalanine Metabolism in an organism or community that the file does not name
Subsystem of SRR9220518.asm1 (Gibbons-Lab/2021_microbiome_course_data), a genome-scale metabolic model of an organism or community that the file does not name. It holds 20 reactions and 25 genes.
The model file names no subsystems; reactions are grouped by the subsystem or pathway that their identifiers have in BiGG, VMH, KEGG or MetaCyc, so a group may be only a fragment of its pathway.

1. 3-deoxy-D-arabino-heptulosonate 7-phosphate synthetase, EC 2.5.1.54
   D-Erythrose 4-phosphate + H2O + Phosphoenolpyruvate → 2-Dehydro-3-deoxy-D-arabino-heptonate 7-phosphate + Phosphate  (cytosol)
   Genes: k141_35_118 or k141_35_119

2. 3-dehydroquinate synthase, EC 4.2.3.4
   2-Dehydro-3-deoxy-D-arabino-heptonate 7-phosphate → 3-Dehydroquinate + Phosphate  (cytosol)
   Genes: k141_30_271

3. 3-dehydroquinate dehydratase, irreversible, EC 4.2.1.10
   3-Dehydroquinate → 3-Dehydroshikimate + H2O  (cytosol)
   Genes: k141_30_271 or k141_30_272 or k141_33_44

4. Shikimate dehydrogenase, EC 1.1.1.25, 1.1.1.282
   3-Dehydroshikimate + H+ + Nicotinamide adenine dinucleotide phosphate - reduced ⇌ Nicotinamide adenine dinucleotide phosphate + Shikimate  (cytosol)
   Genes: k141_24_35 or k141_30_271

5. Shikimate kinase, EC 2.7.1.71
   ATP + Shikimate → ADP + H+ + Shikimate 5-phosphate  (cytosol)
   Genes: k141_30_271

6. 3-phosphoshikimate 1-carboxyvinyltransferase, EC 2.5.1.19
   Phosphoenolpyruvate + Shikimate 5-phosphate ⇌ 5-O-(1-Carboxyvinyl)-3-phosphoshikimate + Phosphate  (cytosol)
   Genes: k141_15_121 or k141_30_247 or k141_30_271

7. Chorismate synthase, EC 4.2.3.5
   5-O-(1-Carboxyvinyl)-3-phosphoshikimate → Chorismate + Phosphate  (cytosol)
   Genes: k141_30_270

8. Anthranilate synthase, EC 4.1.3.27
   Chorismate + L-Glutamine → Anthranilate + L-Glutamate + H+ + Pyruvate  (cytosol)
   Genes: k141_24_93 or k141_28_52 or (k141_15_163 and k141_24_93) or (k141_24_93 and k141_28_52)

9. Anthranilate phosphoribosyltransferase, EC 2.4.2.18
   Anthranilate + 5-Phospho-alpha-D-ribose 1-diphosphate → Diphosphate + N-(5-Phospho-D-ribosyl)anthranilate  (cytosol)
   Genes: k141_15_163 or k141_24_93 or k141_28_52

10. Phosphoribosylanthranilate isomerase (irreversible), EC 5.3.1.24
   N-(5-Phospho-D-ribosyl)anthranilate → 1-(2-Carboxyphenylamino)-1-deoxy-D-ribulose 5-phosphate  (cytosol)
   Genes: k141_15_60 or k141_30_57

11. Indole-3-glycerol-phosphate synthase, EC 4.1.1.48
   1-(2-Carboxyphenylamino)-1-deoxy-D-ribulose 5-phosphate + H+ → C'-(3-Indolyl)-glycerol 3-phosphate + CO2 + H2O  (cytosol)
   Genes: k141_24_92 or k141_28_52

12. Tryptophan synthase (indoleglycerol phosphate), EC 4.2.1.20
   C'-(3-Indolyl)-glycerol 3-phosphate + L-Serine → Glyceraldehyde 3-phosphate + H2O + L-Tryptophan  (cytosol)
   Genes: k141_24_91 or k141_24_92 or (k141_24_91 and k141_24_92)

13. Tryptophan synthase (indoleglycerol phosphate), EC 4.1.2.8, 4.2.1.20
   C'-(3-Indolyl)-glycerol 3-phosphate → Glyceraldehyde 3-phosphate + Indole  (cytosol)
   Genes: k141_24_91 or k141_24_92 or (k141_24_91 and k141_24_92)

14. Tryptophan synthase (indole), EC 4.2.1.122, 4.2.1.20
   Indole + L-Serine → H2O + L-Tryptophan  (cytosol)
   Genes: k141_24_92 or (k141_24_91 and k141_24_92)

15. Phenylalanine transaminase, EC 2.6.1.1, 2.6.1.5, 2.6.1.57, 2.6.1.9
   2-Oxoglutarate + L-Phenylalanine ⇌ L-Glutamate + Phenylpyruvate  (cytosol)
   Genes: k141_12_8 or k141_13_13 or k141_15_56 or k141_24_42 or k141_30_39 or k141_35_41 or k141_35_91

16. Tyrosine transaminase, EC 2.6.1.1, 2.6.1.5, 2.6.1.57, 2.6.1.9
   2-Oxoglutarate + L-Tyrosine ⇌ 3-(4-Hydroxyphenyl)pyruvate + L-Glutamate  (cytosol)
   Genes: k141_12_8 or k141_13_13 or k141_15_56 or k141_24_42 or k141_30_39 or k141_35_41 or k141_35_91

17. Tyrosine transaminase  irreversible, EC 2.6.1.1, 2.6.1.5, 2.6.1.57, 2.6.1.9
   3-(4-Hydroxyphenyl)pyruvate + L-Glutamate → 2-Oxoglutarate + L-Tyrosine  (cytosol)
   Genes: k141_35_91

18. Chorismate mutase, EC 5.4.99.5
   Chorismate → Prephenate  (cytosol)
   Genes: k141_33_59

19. Prephenate dehydrogenase, EC 1.3.1.12
   Nicotinamide adenine dinucleotide + Prephenate → 3-(4-Hydroxyphenyl)pyruvate + CO2 + Nicotinamide adenine dinucleotide - reduced  (cytosol)
   Genes: k141_15_121 or k141_33_59

20. Prephenate dehydratase, EC 4.2.1.51, 4.2.1.91
   H+ + Prephenate → CO2 + H2O + Phenylpyruvate  (cytosol)
   Genes: k141_15_120

Genes: k141_15_163, k141_24_93, k141_28_52, k141_33_59, k141_30_270, k141_35_118, k141_35_119, k141_30_271, k141_30_272, k141_33_44, k141_24_92, k141_12_8, k141_13_13, k141_15_56, k141_24_42, k141_30_39, k141_35_41, k141_35_91, k141_15_121, k141_15_120, k141_15_60, k141_30_57, k141_30_247, k141_24_35, k141_24_91